Path2Models BMID000000142411: Carbon fixation in photosynthetic organisms
Organism: Listeria monocytogenes serotype 1/2a (strain 10403S)
15 reactions and 31 genes.
The model assigns no subsystems; reactions are grouped by the KEGG pathway of their KEGG reaction, so a group may be only a fragment of its pathway. Arrows are two-way because the pipeline did not curate directions.

- D-fructofuranose 1,6-bisphosphate(4-) <=> D-glyceraldehyde 3-phosphate + glycerone phosphate in the intracellular. D-fructose-1,6-bisphosphate D-glyceraldehyde-3-phosphate-lyase (glycerone-phosphate-forming) (EC 4.1.2.13), encoded by LMRG_00050 or LMRG_01691 or LMRG_02806 or LMRG_02807.
- H(+) + NADH(2-) + 3-phosphonato-D-glyceroyl phosphate(4-) <=> D-glyceraldehyde 3-phosphate + NAD(+) + phosphate in the intracellular. D-glyceraldehyde-3-phosphate:NAD+ oxidoreductase (phosphorylating) (EC 1.2.1.12, 1.2.1.13, 1.2.1.59), encoded by LMRG_01789.
- glycerone phosphate <=> D-glyceraldehyde 3-phosphate in the intracellular. D-glyceraldehyde-3-phosphate aldose-ketose-isomerase (EC 5.3.1.1), encoded by LMRG_00037 or LMRG_01791.
- sedoheptulose 7-phosphate(2-) + D-glyceraldehyde 3-phosphate <=> D-xylulose 5-phosphate(2-) + D-ribose 5-phosphate in the intracellular. Sedoheptulose-7-phosphate:D-glyceraldehyde-3-phosphate glycolaldehyde transferase (EC 2.2.1.1), encoded by LMRG_00033 or LMRG_00493 or LMRG_00494 or LMRG_00755 or LMRG_02205.
- D-ribulose 5-phosphate(2-) <=> D-ribose 5-phosphate in the intracellular. D-ribose-5-phosphate aldose-ketose-isomerase (EC 5.3.1.20, 5.3.1.6), encoded by LMRG_00036 or LMRG_00179 or LMRG_00424 or LMRG_02075 or LMRG_02207 or LMRG_02219.
- D-xylulose 5-phosphate(2-) <=> D-ribulose 5-phosphate(2-) in the intracellular. D-Ribulose-5-phosphate 3-epimerase (EC 5.1.3.1), encoded by LMRG_00180 or LMRG_00186 or LMRG_00423 or LMRG_00965 or LMRG_02204 or LMRG_02206.
- D-xylulose 5-phosphate(2-) + D-erythrose 4-phosphate(2-) <=> D-glyceraldehyde 3-phosphate + beta-D-fructofuranose 6-phosphate(2-) in the intracellular. D-Fructose 6-phosphate:D-glyceraldehyde-3-phosphate glycolaldehyde transferase (EC 2.2.1.1), encoded by LMRG_00033 or LMRG_00493 or LMRG_00494 or LMRG_00755 or LMRG_02205.
- H(+) + 3-phosphonato-D-glyceroyl phosphate(4-) + NADPH <=> NADP(+) + D-glyceraldehyde 3-phosphate + phosphate in the intracellular. D-glyceraldehyde-3-phosphate:NADP+ oxidoreductase (phosphorylating) (EC 1.2.1.13, 1.2.1.59), encoded by LMRG_01789.
- H2O + D-fructofuranose 1,6-bisphosphate(4-) <=> beta-D-fructofuranose 6-phosphate(2-) + phosphate in the intracellular. D-Fructose-1,6-bisphosphate 1-phosphohydrolase (EC 3.1.3.11), encoded by LMRG_02253 or LMRG_01396.
- NAD(+) + (S)-malate <=> NADH(2-) + CO(2) + pyruvate in the intracellular. (S)-malate:NAD+ oxidoreductase (decarboxylating) (EC 1.1.1.38, 1.1.1.39, 1.1.1.40, 4.1.1.3), encoded by LMRG_01062.
- pyruvate + ATP + phosphate <=> H(+) + diphosphate(3-) + AMP + phosphoenolpyruvate in the intracellular. ATP:pyruvate,phosphate phosphotransferase (EC 2.7.9.1), encoded by LMRG_01014.
- pyruvate + L-glutamate <=> 2-oxoglutarate + L-alanine zwitterion in the intracellular. L-Alanine:2-oxoglutarate aminotransferase (EC 2.6.1.2), encoded by LMRG_01388 or LMRG_01044.
- oxaloacetate + L-glutamate <=> 2-oxoglutarate + L-aspartate(1-) in the intracellular. L-Aspartate:2-oxoglutarate aminotransferase (EC 2.6.1.1), encoded by LMRG_01044.
- D-erythrose 4-phosphate(2-) + glycerone phosphate <=> sedoheptulose 1,7-bisphosphate(4-) in the intracellular. Sedoheptulose 1,7-bisphosphate D-glyceraldehyde-3-phosphate-lyase (EC 4.1.2.-, 4.1.2.13), encoded by LMRG_00050 or LMRG_01691 or LMRG_02806 or LMRG_02807.
- 3-phosphonato-D-glyceroyl phosphate(4-) + ADP <=> 3-phospho-D-glycerate + ATP in the intracellular. ATP:3-phospho-D-glycerate 1-phosphotransferase (EC 2.7.2.3), encoded by LMRG_01790.

Genes: LMRG_00050, LMRG_01691, LMRG_02806, LMRG_02807, LMRG_01789, LMRG_00037, LMRG_01791, LMRG_02253, LMRG_01396, LMRG_01790, LMRG_00033, LMRG_00493, LMRG_00494, LMRG_00755, LMRG_02205, LMRG_00036, LMRG_00179, LMRG_00424, LMRG_02075, LMRG_02207, LMRG_02219, LMRG_00180, LMRG_00186, LMRG_00423, LMRG_00965, LMRG_02204, LMRG_02206, LMRG_01044, LMRG_01014, LMRG_01062, LMRG_01388